# Cardiolipin Biosynthesis CL(i-13:0/a-13:0/i-13:0/i-13:0) (SMP0055396, PW056313)

Organism: Homo sapiens
Category: Disease

## Summary
Cardiolipin (CL) is an important component of the inner mitochondrial membrane where it constitutes about 20% of the total lipid composition. It is essential for the optimal function of numerous enzymes that are involved in mitochondrial energy metabolism. (Wikipedia) Cardiolipin biosynthesis occurs mainly in the mitochondria, but there also exists an alternative synthesis route for CDP-diacylglycerol that takes place in the endoplasmic reticulum. This second route may supplement this pathway. All membrane-localized enzymes are coloured dark green in the image. First, dihydroxyacetone phosphate (or glycerone phosphate) from glycolysis is used by the cytosolic enzyme glycerol-3-phosphate dehydrogenase [NAD(+)] to synthesize sn-glycerol 3-phosphate. Second, the mitochondrial outer membrane enzyme glycerol-3-phosphate acyltransferase esterifies an acyl-group to the sn-1 position of sn-glycerol 3-phosphate to form 1-acyl-sn-glycerol 3-phosphate (lysophosphatidic acid or LPA). Third, the enzyme 1-acyl-sn-glycerol-3-phosphate acyltransferase converts LPA into phosphatidic acid (PA or 1,2-diacyl-sn-glycerol 3-phosphate) by esterifying an acyl-group to the sn-2 position of the glycerol backbone. PA is then transferred to the inner mitochondrial membrane to continue cardiolipin synthesis. Fourth, magnesium-dependent phosphatidate cytidylyltransferase catalyzes the conversion of PA into CDP-diacylglycerol. Fifth, CDP-diacylglycerol--glycerol-3-phosphate 3-phosphatidyltransferase synthesizes phosphatidylglycerophosphate (PGP). Sixth, phosphatidylglycerophosphatase and protein-tyrosine phosphatase dephosphorylates PGP to form phosphatidylglycerol (PG). Last, cardiolipin synthase catalyzes the synthesis of cardiolipin by transferring a phosphatidyl group from a second CDP-diacylglycerol to PG. It requires a divalent metal cation cofactor. Newly synthesized cardiolipins undergo remodeling, a process carried out by the enzyme tafazzin. A mutated tafazzin gene disrupts this post-synthetic remodeling and causes Barth syndrome (BTHS), an X-linked human disease (PMID: 16973164). BTHS patients seem to lack acyl specificity and consequently, many potential cardiolipin species can exist (PMID: 16226238).

## Steps
1. NADH + Dihydroxyacetone phosphate + Hydrogen Ion => NAD + Glycerol 3-phosphate; catalyst: Glycerol-3-phosphate dehydrogenase [NAD(+)], cytoplasmic (GPD1)
2. Isotridecanoyl-CoA + Glycerol 3-phosphate => Coenzyme A + LPA(i-13:0/0:0); catalyst: Glycerol-3-phosphate acyltransferase 1, mitochondrial (GPAM)
3. Anteisotridecanoyl-CoA + LPA(i-13:0/0:0) => Coenzyme A + PA(i-13:0/a-13:0); catalyst: 1-acyl-sn-glycerol-3-phosphate acyltransferase epsilon (AGPAT5)
4. Cytidine triphosphate + PA(i-13:0/a-13:0) => CDP-DG(i-13:0/a-13:0) + Pyrophosphate; catalyst: Phosphatidate cytidylyltransferase 2 (CDS2); EC 2.7.7.41
5. CDP-DG(i-13:0/a-13:0) + Glycerol 3-phosphate => Cytidine monophosphate + PGP(i-13:0/a-13:0); catalyst: CDP-diacylglycerol--glycerol-3-phosphate 3-phosphatidyltransferase, mitochondrial (PGS1); EC 2.7.8.5
6. PGP(i-13:0/a-13:0) + Water => PG(i-13:0/a-13:0) + Phosphate; catalyst: Phosphatidylglycerophosphatase and protein-tyrosine phosphatase 1 (PTPMT1)
7. CDP-DG(i-13:0/i-13:0) + PG(i-13:0/a-13:0) => Cytidine monophosphate + CL(i-13:0/a-13:0/i-13:0/i-13:0); catalyst: Cardiolipin synthase (CRLS1)

## Linked pathways
Glycolysis via Dihydroxyacetone phosphate

## Proteins
Phosphatidate cytidylyltransferase 2 (CDS2, O95674); Cardiolipin synthase (CRLS1, Q9UJA2); CDP-diacylglycerol--glycerol-3-phosphate 3-phosphatidyltransferase, mitochondrial (PGS1, Q32NB8); Glycerol-3-phosphate acyltransferase 1, mitochondrial (GPAM, Q9HCL2); Glycerol-3-phosphate dehydrogenase [NAD(+)], cytoplasmic (GPD1, P21695); Phosphatidylglycerophosphatase and protein-tyrosine phosphatase 1 (PTPMT1, Q8WUK0); 1-acyl-sn-glycerol-3-phosphate acyltransferase epsilon (AGPAT5, Q9NUQ2)

## Metabolites
Anteisotridecanoyl-CoA; CDP-DG(i-13:0/a-13:0); CDP-DG(i-13:0/i-13:0); CL(i-13:0/a-13:0/i-13:0/i-13:0); Coenzyme A; Cytidine monophosphate; Cytidine triphosphate; Dihydroxyacetone phosphate; Glycerol 3-phosphate; Hydrogen Ion; Isotridecanoyl-CoA; LPA(i-13:0/0:0); NAD; NADH; PA(i-13:0/a-13:0); PG(i-13:0/a-13:0); PGP(i-13:0/a-13:0); Phosphate; Pyrophosphate; Water

## References
PMID 16678169, PMID 21173190, PMID 22409430, PMID 18238778, PMID 16460752, PMID 24549054, PMID 7772607, PMID 14702039, PMID 17974005